One subsystem of EMBL GEMs Murdochiella massiliensis SIT12, a genome-scale metabolic model of Murdochiella massiliensis SIT12: 5 reactions.
The model file names no subsystems; reactions are grouped by the subsystem or pathway that their identifiers have in BiGG, VMH, KEGG or MetaCyc, so a group may be only a fragment of its pathway.

1. 3OXOADPt LPAREN ex RPAREN
   3-Oxoadipate [extracellular space] <=> 3-Oxoadipate [periplasm]

2. Fatty acid (dodecanoate) transport via facilitated irreversible diffusion (extracellular to periplasm)
   Dodecanoate (n-C12:0) [extracellular space] => Dodecanoate (n-C12:0) [periplasm]

3. Guanine transport via diffusion (extracellular to periplasm)
   Guanine [extracellular space] <=> Guanine [periplasm]

4. Toluene  outer membrane porin transport
   Toluene [extracellular space] <=> Toluene [periplasm]

5. Tetradecenoate transport via facilitated irreversible diffusion (extracellular to periplasm)
   Tetradecenoate (n-C14:1) [extracellular space] => Tetradecenoate (n-C14:1) [periplasm]

Subsystem: Transport, Outer Membrane